# Cardiolipin Biosynthesis CL(10:0/i-15:0/18:2(9Z,11Z)/i-24:0) (SMP0181457, PW183149)

Organism: Homo sapiens
Category: Metabolic

## Summary
Cardiolipin (CL) is an important component of the inner mitochondrial membrane where it constitutes about 20% of the total lipid composition. It is essential for the optimal function of numerous enzymes that are involved in mitochondrial energy metabolism (Wikipedia). Cardiolipin biosynthesis occurs mainly in the mitochondria, but there also exists an alternative synthesis route for CDP-diacylglycerol that takes place in the endoplasmic reticulum. This second route may supplement this pathway. All membrane-localized enzymes are coloured dark green in the image. First, dihydroxyacetone phosphate (or glycerone phosphate) from glycolysis is used by the cytosolic enzyme glycerol-3-phosphate dehydrogenase [NAD(+)] to synthesize sn-glycerol 3-phosphate. Second, the mitochondrial outer membrane enzyme glycerol-3-phosphate acyltransferase esterifies an acyl-group to the sn-1 position of sn-glycerol 3-phosphate to form 1-acyl-sn-glycerol 3-phosphate (lysophosphatidic acid or LPA). Third, the enzyme 1-acyl-sn-glycerol-3-phosphate acyltransferase converts LPA into phosphatidic acid (PA or 1,2-diacyl-sn-glycerol 3-phosphate) by esterifying an acyl-group to the sn-2 position of the glycerol backbone. PA is then transferred to the inner mitochondrial membrane to continue cardiolipin synthesis. Fourth, magnesium-dependent phosphatidate cytidylyltransferase catalyzes the conversion of PA into CDP-diacylglycerol. Fifth, CDP-diacylglycerol--glycerol-3-phosphate 3-phosphatidyltransferase synthesizes phosphatidylglycerophosphate (PGP). Sixth, phosphatidylglycerophosphatase and protein-tyrosine phosphatase dephosphorylates PGP to form phosphatidylglycerol (PG). Last, cardiolipin synthase catalyzes the synthesis of cardiolipin by transferring a phosphatidyl group from a second CDP-diacylglycerol to PG. It requires a divalent metal cation cofactor.

## Proteins
Glycerol-3-phosphate dehydrogenase [NAD(+)], cytoplasmic (GPD1, P21695); 1-Acyl-sn-glycerol-3-phosphate acyltransferase epsilon (AGPAT5, Q9NUQ2); Phosphatidate cytidylyltransferase 2 (CDS2, O95674); CDP-diacylglycerol--glycerol-3-phosphate 3-phosphatidyltransferase, mitochondrial (PGS1, Q32NB8); Phosphatidylglycerophosphatase and protein-tyrosine phosphatase 1 (PTPMT1, Q8WUK0); Cardiolipin synthase (CRLS1, Q9UJA2); Glycerol-3-phosphate acyltransferase

## Genes in the diagram
GPAM

## Metabolites
CDP-DG(18:2(9Z,11Z)/i-24:0); Coenzyme A; Cytidine monophosphate; Cytidine triphosphate; Decanoyl-CoA; Dihydroxyacetone phosphate; Glycerol 3-phosphate; Hydrogen Ion; Isopentadecanoyl-CoA; LysoPA(10:0/0:0); NAD; NADH; PA(10:0/i-15:0); PG(16:0/16:0); Phosphate; Pyrophosphate; Water

## Reactions among these elements
1. Dihydroxyacetone phosphate + NADH => Glycerol 3-phosphate + NAD; catalysed by Glycerol-3-phosphate dehydrogenase [NAD(+)], cytoplasmic (GPD1)
2. Decanoyl-CoA + Glycerol 3-phosphate => Coenzyme A + LysoPA(10:0/0:0); catalysed by Glycerol-3-phosphate acyltransferase (GPAM), glycerol-3-phosphate acyltransferase
3. LysoPA(10:0/0:0) + Isopentadecanoyl-CoA => Coenzyme A + PA(10:0/i-15:0); catalysed by 1-Acyl-sn-glycerol-3-phosphate acyltransferase epsilon

## References
PMID 16678169, PMID 21173190, PMID 22409430, PMID 18238778, PMID 16460752, PMID 24549054, PMID 7772607, PMID 14702039, PMID 17974005